bin_207 (David-Lee86/min-com-choc): L-lysine biosynthesis I
Organism: an organism or community that the file does not name
9 reactions and 9 genes.

- L-aspartate 4-semialdehyde + phosphate + NADP+ ⇌ L-aspartyl-4-phosphate + NADPH + H+ in the cytosol. L-Aspartate-4-semialdehyde:NADP+ oxidoreductase (phosphorylating), encoded by bin_207_contig5_159099_160163_-.
- L-aspartate + ATP → L-aspartyl-4-phosphate + ADP in the cytosol. ATP:L-aspartate 4-phosphotransferase, encoded by bin_207_contig10_179851_181077_+.
- pyruvate + L-aspartate 4-semialdehyde → (2S,4S)-4-hydroxy-2,3,4,5-tetrahydrodipicolinate + H2O + H+ in the cytosol. L-Aspartate-4-semialdehyde hydro-lyase (adding pyruvate and, encoded by bin_207_contig10_153444_154337_+.
- (2S,4S)-4-hydroxy-2,3,4,5-tetrahydrodipicolinate + NAD(P)H + H+ → (S)-2,3,4,5-tetrahydrodipicolinate + NAD(P)+ + H2O in the cytosol. RXN-14014, encoded by bin_207_contig5_146143_146889_+.
- H2O + (S)-2,3,4,5-tetrahydrodipicolinate + succinyl-CoA → N-succinyl-2-amino-6-ketopimelate + CoA in the cytosol. Succinyl-CoA:2,3,4,5-tetrahydropyridine-2,6-dicarboxylate, encoded by bin_207_contig6_273634_274506_+.
- L-glutamate + N-succinyl-2-amino-6-ketopimelate → 2-oxoglutarate + N-succinyl-L,L-2,6-diaminopimelate in the cytosol. N-Succinyl-L-2,6-diaminoheptanedioate:2-ocoglytarate, encoded by bin_207_contig11_114987_116189_-.
- H2O + N-succinyl-L,L-2,6-diaminopimelate → L,L-diaminopimelate + succinate in the cytosol. N-Succinyl-LL-2,6-diaminoheptanedioate amidohydrolase, encoded by bin_207_contig6_274511_275656_+.
- L,L-diaminopimelate → meso-diaminopimelate in the cytosol. LL-2,6-Diaminoheptanedioate 2-epimerase, no gene assigned.
- meso-diaminopimelate + H+ → L-lysine + CO2 in the cytosol. meso-2,6-Diaminoheptanedioate carboxy-lyase, encoded by (bin_207_contig6_400481_401413_-) or (bin_207_contig6_400059_400580_-).

Genes: bin_207_contig6_400481_401413_-, bin_207_contig6_400059_400580_-, bin_207_contig5_159099_160163_-, bin_207_contig5_146143_146889_+, bin_207_contig10_179851_181077_+, bin_207_contig6_274511_275656_+, bin_207_contig6_273634_274506_+, bin_207_contig10_153444_154337_+, bin_207_contig11_114987_116189_-